One subsystem of ecModel (SysBioChalmers/EnzymeConstrained_humanModels), a genome-scale metabolic model of Homo sapiens: 237 reactions and 69 genes (part 1 of 2).

1. Dolichol-Phosphate Phosphohydrolase, Human (Liver), EC 3.1.3.51
   0.1 dolichyl-phosphate-D-mannose + 0.1 G00006 -> 0.1 dolichyl-phosphate + H+ + 0.1 (Alpha-D-Mannosyl)5-Beta-D-Mannosyl-Diacetylchitobiosyldiphosphodolichol, Human Liver Homolog  (endoplasmic reticulum)

2. (No1)
   dolichyl-phosphate [endoplasmic reticulum] + H2O [endoplasmic reticulum] + 5.0875e-08 prot_Q5BKT4 [extracellular] -> dolichol [endoplasmic reticulum] + Pi [endoplasmic reticulum]
   Genes: ALG10

3. (No1)
   dolichyl-phosphate [endoplasmic reticulum] + UDP-glucose [endoplasmic reticulum] + 3.858e-06 prot_Q9Y673 [extracellular] -> dolichyl-D-glucosyl-phosphate [endoplasmic reticulum] + UDP [endoplasmic reticulum]
   Genes: ALG5

4. (No1)
   dolichyl-D-glucosyl-phosphate [endoplasmic reticulum] + G00007 [endoplasmic reticulum] + 5.0875e-08 prot_Q9Y672 [extracellular] -> dolichyl-phosphate [endoplasmic reticulum] + G10598 [endoplasmic reticulum]
   Genes: ALG6

5. (No1)
   dolichyl-D-glucosyl-phosphate [endoplasmic reticulum] + G10598 [endoplasmic reticulum] + 5.0875e-08 prot_Q9BVK2 [extracellular] -> dolichyl-phosphate [endoplasmic reticulum] + G10599 [endoplasmic reticulum] + 10 H+ [endoplasmic reticulum]
   Genes: ALG8

6. (arm)
   dolichyl-D-glucosyl-phosphate + G10599 -> pmet_HMR_7281  (endoplasmic reticulum)
   Genes: ALG10 or ALG10B

7. (No1)
   5.0875e-08 prot_Q5BKT4 [extracellular] + pmet_HMR_7281 [endoplasmic reticulum] -> (Glc)3 (GlcNAc)2 (Man)9 (PP-Dol)1 [endoplasmic reticulum] + dolichyl-phosphate [endoplasmic reticulum] + 10 H+ [endoplasmic reticulum]
   Genes: ALG10

8. (arm)
   (Glc)3 (GlcNAc)2 (Man)9 (PP-Dol)1 + L-asparagine -> pmet_HMR_7285  (endoplasmic reticulum)
   Genes: TUSC3 or RPN2 or DAD1 or STT3A or STT3B or RPN1 or DDOST

9. (No1)
   pmet_HMR_7285 [endoplasmic reticulum] + 0.024172 prot_Q13454 [extracellular] -> (alpha-D-Glucosyl)3-(alpha-D-mannosyl)8-beta-D-mannosyl-diacetylchitobiosyl-L-asparagine (protein) [endoplasmic reticulum] + dolichyl-diphosphate [endoplasmic reticulum]
   Genes: TUSC3

10. (No1)
   (alpha-D-Glucosyl)3-(alpha-D-mannosyl)8-beta-D-mannosyl-diacetylchitobiosyl-L-asparagine (protein) [endoplasmic reticulum] + H2O [endoplasmic reticulum] + 1.9157e-07 prot_Q13724 [extracellular] -> (alpha-D-Glucosyl)2-(alpha-D-mannosyl)8-beta-D-mannosyl-diacetylchitobiosyl-L-asparagine (protein) [endoplasmic reticulum] + glucose [endoplasmic reticulum]
   Genes: MOGS

11. (No1)
   (alpha-D-Glucosyl)2-(alpha-D-mannosyl)8-beta-D-mannosyl-diacetylchitobiosyl-L-asparagine (protein) [endoplasmic reticulum] + H2O [endoplasmic reticulum] + 5.0148e-05 prot_Q14697 [extracellular] -> (alpha-D-Glucosyl)-(alpha-D-mannosyl)8-beta-D-mannosyl-diacetylchitobiosyl-L-asparagine (protein) [endoplasmic reticulum] + glucose [endoplasmic reticulum]
   Genes: GANAB

12. HMR_7288
   (alpha-D-Glucosyl)-(alpha-D-mannosyl)8-beta-D-mannosyl-diacetylchitobiosyl-L-asparagine (protein) + H2O -> glucosyl-(alpha-D-mannosyl)7-beta-D-mannosyl-diacetylchitobiosyl-L-asparagine, isoform C (protein) + mannose  (endoplasmic reticulum)

13. (arm)
   glucosyl-(alpha-D-mannosyl)7-beta-D-mannosyl-diacetylchitobiosyl-L-asparagine, isoform C (protein) + H2O -> pmet_HMR_7291  (endoplasmic reticulum)
   Genes: MAN1A1 or MAN1C1 or MAN1B1 or MAN1A2

14. (No1)
   7.5075e-05 prot_P33908 [extracellular] + pmet_HMR_7291 [endoplasmic reticulum] -> glucosyl-(alpha-D-mannosyl)6-beta-D-mannosyl-diacetylchitobiosyl-L-asparagine (protein) [endoplasmic reticulum] + mannose [endoplasmic reticulum]
   Genes: MAN1A1

15. (No2)
   7.5075e-05 prot_Q9NR34 [extracellular] + pmet_HMR_7291 [endoplasmic reticulum] -> glucosyl-(alpha-D-mannosyl)6-beta-D-mannosyl-diacetylchitobiosyl-L-asparagine (protein) [endoplasmic reticulum] + mannose [endoplasmic reticulum]
   Genes: MAN1C1

16. (No3)
   7.5075e-05 prot_Q9UKM7 [extracellular] + pmet_HMR_7291 [endoplasmic reticulum] -> glucosyl-(alpha-D-mannosyl)6-beta-D-mannosyl-diacetylchitobiosyl-L-asparagine (protein) [endoplasmic reticulum] + mannose [endoplasmic reticulum]
   Genes: MAN1B1

17. (No4)
   7.5075e-05 prot_O60476 [extracellular] + pmet_HMR_7291 [endoplasmic reticulum] -> glucosyl-(alpha-D-mannosyl)6-beta-D-mannosyl-diacetylchitobiosyl-L-asparagine (protein) [endoplasmic reticulum] + mannose [endoplasmic reticulum]
   Genes: MAN1A2

18. HMR_7290
   (alpha-D-Glucosyl)-(alpha-D-mannosyl)8-beta-D-mannosyl-diacetylchitobiosyl-L-asparagine (protein) + H2O -> (alpha-D-mannosyl)8-beta-D-mannosyl-diacetylchitobiosyl-L-asparagine (protein) + glucose  (endoplasmic reticulum)

19. (arm)
   (alpha-D-mannosyl)8-beta-D-mannosyl-diacetylchitobiosyl-L-asparagine (protein) + H2O -> pmet_HMR_7293  (endoplasmic reticulum)
   Genes: MAN1A1 or MAN1C1 or MAN1B1 or MAN1A2

20. (No1)
   7.5075e-05 prot_P33908 [extracellular] + pmet_HMR_7293 [endoplasmic reticulum] -> (alpha-D-mannosyl)7-beta-D-mannosyl-diacetylchitobiosyl-L-asparagine, isoform B (protein) [endoplasmic reticulum] + mannose [endoplasmic reticulum]
   Genes: MAN1A1

21. (No2)
   7.5075e-05 prot_Q9NR34 [extracellular] + pmet_HMR_7293 [endoplasmic reticulum] -> (alpha-D-mannosyl)7-beta-D-mannosyl-diacetylchitobiosyl-L-asparagine, isoform B (protein) [endoplasmic reticulum] + mannose [endoplasmic reticulum]
   Genes: MAN1C1

22. (No3)
   7.5075e-05 prot_Q9UKM7 [extracellular] + pmet_HMR_7293 [endoplasmic reticulum] -> (alpha-D-mannosyl)7-beta-D-mannosyl-diacetylchitobiosyl-L-asparagine, isoform B (protein) [endoplasmic reticulum] + mannose [endoplasmic reticulum]
   Genes: MAN1B1

23. (No4)
   7.5075e-05 prot_O60476 [extracellular] + pmet_HMR_7293 [endoplasmic reticulum] -> (alpha-D-mannosyl)7-beta-D-mannosyl-diacetylchitobiosyl-L-asparagine, isoform B (protein) [endoplasmic reticulum] + mannose [endoplasmic reticulum]
   Genes: MAN1A2

24. (arm)
   (alpha-D-Glucosyl)-(alpha-D-mannosyl)8-beta-D-mannosyl-diacetylchitobiosyl-L-asparagine (protein) + H2O -> pmet_HMR_7289  (endoplasmic reticulum)
   Genes: MAN1A1 or MAN1C1 or MAN1B1 or MAN1A2

25. (No1)
   pmet_HMR_7289 [endoplasmic reticulum] + 7.5075e-05 prot_P33908 [extracellular] -> glucosyl-(alpha-D-mannosyl)7-beta-D-mannosyl-diacetylchitobiosyl-L-asparagine, isoform B (protein) [endoplasmic reticulum] + mannose [endoplasmic reticulum]
   Genes: MAN1A1

26. (No2)
   pmet_HMR_7289 [endoplasmic reticulum] + 7.5075e-05 prot_Q9NR34 [extracellular] -> glucosyl-(alpha-D-mannosyl)7-beta-D-mannosyl-diacetylchitobiosyl-L-asparagine, isoform B (protein) [endoplasmic reticulum] + mannose [endoplasmic reticulum]
   Genes: MAN1C1

27. (No3)
   pmet_HMR_7289 [endoplasmic reticulum] + 7.5075e-05 prot_Q9UKM7 [extracellular] -> glucosyl-(alpha-D-mannosyl)7-beta-D-mannosyl-diacetylchitobiosyl-L-asparagine, isoform B (protein) [endoplasmic reticulum] + mannose [endoplasmic reticulum]
   Genes: MAN1B1

28. (No4)
   pmet_HMR_7289 [endoplasmic reticulum] + 7.5075e-05 prot_O60476 [extracellular] -> glucosyl-(alpha-D-mannosyl)7-beta-D-mannosyl-diacetylchitobiosyl-L-asparagine, isoform B (protein) [endoplasmic reticulum] + mannose [endoplasmic reticulum]
   Genes: MAN1A2

29. (No1)
   dolichyl-diphosphate [endoplasmic reticulum] + H2O [endoplasmic reticulum] + 1.1574e-06 prot_Q86YN1 [extracellular] -> dolichyl-phosphate [endoplasmic reticulum] + Pi [endoplasmic reticulum]
   Genes: DOLPP1

30. (No2)
   pmet_HMR_7285 [endoplasmic reticulum] + 0.024172 prot_P04844 [extracellular] -> (alpha-D-Glucosyl)3-(alpha-D-mannosyl)8-beta-D-mannosyl-diacetylchitobiosyl-L-asparagine (protein) [endoplasmic reticulum] + dolichyl-diphosphate [endoplasmic reticulum]
   Genes: RPN2

31. (No3)
   pmet_HMR_7285 [endoplasmic reticulum] + 0.024172 prot_P61803 [extracellular] -> (alpha-D-Glucosyl)3-(alpha-D-mannosyl)8-beta-D-mannosyl-diacetylchitobiosyl-L-asparagine (protein) [endoplasmic reticulum] + dolichyl-diphosphate [endoplasmic reticulum]
   Genes: DAD1

32. (No4)
   pmet_HMR_7285 [endoplasmic reticulum] + 0.024172 prot_P46977 [extracellular] -> (alpha-D-Glucosyl)3-(alpha-D-mannosyl)8-beta-D-mannosyl-diacetylchitobiosyl-L-asparagine (protein) [endoplasmic reticulum] + dolichyl-diphosphate [endoplasmic reticulum]
   Genes: STT3A

33. (No5)
   pmet_HMR_7285 [endoplasmic reticulum] + 0.024172 prot_Q8TCJ2 [extracellular] -> (alpha-D-Glucosyl)3-(alpha-D-mannosyl)8-beta-D-mannosyl-diacetylchitobiosyl-L-asparagine (protein) [endoplasmic reticulum] + dolichyl-diphosphate [endoplasmic reticulum]
   Genes: STT3B

34. (No6)
   pmet_HMR_7285 [endoplasmic reticulum] + 0.024172 prot_P04843 [extracellular] -> (alpha-D-Glucosyl)3-(alpha-D-mannosyl)8-beta-D-mannosyl-diacetylchitobiosyl-L-asparagine (protein) [endoplasmic reticulum] + dolichyl-diphosphate [endoplasmic reticulum]
   Genes: RPN1

35. (No7)
   pmet_HMR_7285 [endoplasmic reticulum] + 0.024172 prot_P39656 [extracellular] -> (alpha-D-Glucosyl)3-(alpha-D-mannosyl)8-beta-D-mannosyl-diacetylchitobiosyl-L-asparagine (protein) [endoplasmic reticulum] + dolichyl-diphosphate [endoplasmic reticulum]
   Genes: DDOST

36. (No2)
   pmet_HMR_7281 [endoplasmic reticulum] + 5.0875e-08 prot_Q5I7T1 [extracellular] -> (Glc)3 (GlcNAc)2 (Man)9 (PP-Dol)1 [endoplasmic reticulum] + dolichyl-phosphate [endoplasmic reticulum] + 10 H+ [endoplasmic reticulum]
   Genes: ALG10B

37. Dolichyl-Phosphate-Glucose-Glycolipid Alpha-Glucosyltransferase (Liver) (No1)
   0.1 dolichyl-D-glucosyl-phosphate [endoplasmic reticulum] + 0.1 G10599 [endoplasmic reticulum] + 5.0875e-08 prot_Q9BVK2 [extracellular] -> 0.1 (Glc)3 (GlcNAc)2 (Man)9 (PP-Dol)1 [endoplasmic reticulum] + 0.1 dolichyl-phosphate [endoplasmic reticulum] + H+ [endoplasmic reticulum]
   Genes: ALG8

38. Dolichyl-Phosphate-Glucose-Glycolipid Alpha-Glucosyltransferase (Liver) (No1)
   0.1 dolichyl-D-glucosyl-phosphate [endoplasmic reticulum] + 0.1 G10598 [endoplasmic reticulum] + 5.0875e-08 prot_Q9Y672 [extracellular] -> 0.1 dolichyl-phosphate [endoplasmic reticulum] + 0.1 G10599 [endoplasmic reticulum] + H+ [endoplasmic reticulum]
   Genes: ALG6

39. Dolichyl-Phosphate D-Mannosyltransferase (Liver) (arm)
   0.1 dolichyl-phosphate-D-mannose + 0.1 (Alpha-D-Mannosyl)5-Beta-D-Mannosyl-Diacetylchitobiosyldiphosphodolichol, Human Liver Homolog -> pmet_DOLPMT_L  (endoplasmic reticulum)
   Genes: DPM1 or DPM2 or DPM3

40. Dolichyl-Phosphate D-Mannosyltransferase (Liver) (No1)
   95.7854 prot_O60762 [extracellular] + pmet_DOLPMT_L [endoplasmic reticulum] -> 0.1 dolichyl-phosphate [endoplasmic reticulum] + H+ [endoplasmic reticulum] + 0.1 (Alpha-D-Mannosyl)6-Beta-D-Mannosyl-Diacetylchitobiosyldiphosphodolichol, Human Liver Homolog [endoplasmic reticulum]
   Genes: DPM1

41. Dolichyl-Phosphate-Mannose-Glycolipid Alpha-Mannosyltransferase (Liver) (No1)
   0.1 dolichyl-phosphate-D-mannose [endoplasmic reticulum] + 0.1 (Alpha-D-Mannosyl)6-Beta-D-Mannosyl-Diacetylchitobiosyldiphosphodolichol, Human Liver Homolog [endoplasmic reticulum] + 5.0875e-08 prot_Q92685 [extracellular] -> 0.1 dolichyl-phosphate [endoplasmic reticulum] + H+ [endoplasmic reticulum] + 0.1 (Alpha-D-Mannosyl)7-Beta-D-Mannosyl-Diacetylchitobiosyldiphosphodolichol, Human Liver Homolog [endoplasmic reticulum]
   Genes: ALG3

42. Dolichyl-Phosphate D-Mannosyltransferase (Liver) (No2)
   95.7854 prot_O94777 [extracellular] + pmet_DOLPMT_L [endoplasmic reticulum] -> 0.1 dolichyl-phosphate [endoplasmic reticulum] + H+ [endoplasmic reticulum] + 0.1 (Alpha-D-Mannosyl)6-Beta-D-Mannosyl-Diacetylchitobiosyldiphosphodolichol, Human Liver Homolog [endoplasmic reticulum]
   Genes: DPM2

43. Dolichyl-Phosphate D-Mannosyltransferase (Liver) (No3)
   95.7854 prot_Q9P2X0 [extracellular] + pmet_DOLPMT_L [endoplasmic reticulum] -> 0.1 dolichyl-phosphate [endoplasmic reticulum] + H+ [endoplasmic reticulum] + 0.1 (Alpha-D-Mannosyl)6-Beta-D-Mannosyl-Diacetylchitobiosyldiphosphodolichol, Human Liver Homolog [endoplasmic reticulum]
   Genes: DPM3

44. (No1)
   CTP [cytosol] + dolichol [cytosol] + 0.0044803 prot_Q9UPQ8 [extracellular] -> CDP [cytosol] + dolichyl-phosphate [cytosol]
   Genes: DOLK

45. (No1)
   dolichyl-phosphate [cytosol] + UDP-N-acetylglucosamine [cytosol] + 0.00017921 prot_Q9H3H5 [extracellular] -> N-acetyl-D-glucosaminyldiphosphodolichol [cytosol] + UMP [cytosol]
   Genes: DPAGT1

46. (arm)
   N-acetyl-D-glucosaminyldiphosphodolichol + UDP-N-acetylglucosamine -> pmet_HMR_7265  (cytosol)
   Genes: ALG13 or ALG14

47. (No1)
   pmet_HMR_7265 [cytosol] + 8.25e-06 prot_Q9NP73 [extracellular] -> N,N-chitobiosyldiphosphodolichol [cytosol] + UDP [cytosol]
   Genes: ALG13

48. (No1)
   GDP-mannose [cytosol] + N,N-chitobiosyldiphosphodolichol [cytosol] + 95.7854 prot_Q9BT22 [extracellular] -> beta-D-mannosyldiacetylchitobiosyldiphosphodolichol [cytosol] + GDP [cytosol]
   Genes: ALG1

49. (No1)
   beta-D-mannosyldiacetylchitobiosyldiphosphodolichol [cytosol] + GDP-mannose [cytosol] + 95.7854 prot_Q9H553 [extracellular] -> alpha-D-mannosyl-beta-D-mannosyl-diacetylchitobiosyldiphosphodolichol [cytosol] + GDP [cytosol]
   Genes: ALG2

50. (No1)
   alpha-D-mannosyl-beta-D-mannosyl-diacetylchitobiosyldiphosphodolichol [cytosol] + GDP-mannose [cytosol] + 95.7854 prot_Q9H553 [extracellular] -> G00005 [cytosol] + GDP [cytosol]
   Genes: ALG2

51. (No1)
   G00005 [cytosol] + GDP-mannose [cytosol] + 95.7854 prot_Q2TAA5 [extracellular] -> G10526 [cytosol] + GDP [cytosol]
   Genes: ALG11

52. (No1)
   G10526 [cytosol] + GDP-mannose [cytosol] + 95.7854 prot_Q2TAA5 [extracellular] -> G00006 [cytosol] + GDP [cytosol]
   Genes: ALG11

53. Glycolipid 1, 3-Alpha-D-Mannosyltransferase (Liver) (No1)
   0.1 beta-D-mannosyldiacetylchitobiosyldiphosphodolichol [cytosol] + GDP-mannose [cytosol] + 95.7854 prot_Q9H553 [extracellular] -> 0.1 alpha-D-mannosyl-beta-D-mannosyl-diacetylchitobiosyldiphosphodolichol [cytosol] + GDP [cytosol] + H+ [cytosol]
   Genes: ALG2

54. GDPmannose:Chitobiosyldiphosphodolichol Beta-D-Mannosyltransferase (Liver) (No1)
   GDP-mannose [cytosol] + 0.1 N,N-chitobiosyldiphosphodolichol [cytosol] + 95.7854 prot_Q9BT22 [extracellular] -> 0.1 beta-D-mannosyldiacetylchitobiosyldiphosphodolichol [cytosol] + GDP [cytosol] + H+ [cytosol]
   Genes: ALG1

55. (No2)
   pmet_HMR_7265 [cytosol] + 8.25e-06 prot_Q96F25 [extracellular] -> N,N-chitobiosyldiphosphodolichol [cytosol] + UDP [cytosol]
   Genes: ALG14

56. (arm)
   dolichyl-phosphate + GDP-mannose -> pmet_HMR_7271  (cytosol)
   Genes: DPM1 or DPM2 or DPM3

57. (No1)
   pmet_HMR_7271 [cytosol] + 95.7854 prot_O60762 [extracellular] -> dolichyl-phosphate-D-mannose [cytosol] + GDP [cytosol]
   Genes: DPM1

58. (No2)
   pmet_HMR_7271 [cytosol] + 95.7854 prot_O94777 [extracellular] -> dolichyl-phosphate-D-mannose [cytosol] + GDP [cytosol]
   Genes: DPM2

59. (No3)
   pmet_HMR_7271 [cytosol] + 95.7854 prot_Q9P2X0 [extracellular] -> dolichyl-phosphate-D-mannose [cytosol] + GDP [cytosol]
   Genes: DPM3

60. UDPglucose:Dolichyl-Phosphate Beta-D-Glucosyltransferase (Liver) (No1)
   dolichyl-phosphate [cytosol] + UDP-glucose [cytosol] + 3.858e-06 prot_Q9Y673 [extracellular] -> UDP [cytosol] + dolichyl-D-glucosyl-phosphate [cytosol]
   Genes: ALG5

61. (No1)
   dolichyl-phosphate-D-mannose [endoplasmic reticulum] + G00006 [endoplasmic reticulum] + 5.0875e-08 prot_Q92685 [extracellular] -> dolichyl-phosphate [endoplasmic reticulum] + G10595 [endoplasmic reticulum]
   Genes: ALG3

62. (No1)
   dolichyl-phosphate-D-mannose [endoplasmic reticulum] + G10595 [endoplasmic reticulum] + 5.0875e-08 prot_Q9H6U8 [extracellular] -> dolichyl-phosphate [endoplasmic reticulum] + G10596 [endoplasmic reticulum]
   Genes: ALG9

63. (No1)
   dolichyl-phosphate-D-mannose [endoplasmic reticulum] + G10596 [endoplasmic reticulum] + 5.0875e-08 prot_Q9BV10 [extracellular] -> dolichyl-phosphate [endoplasmic reticulum] + G10597 [endoplasmic reticulum]
   Genes: ALG12

64. (No1)
   dolichyl-phosphate-D-mannose [endoplasmic reticulum] + G10597 [endoplasmic reticulum] + 5.0875e-08 prot_Q9H6U8 [extracellular] -> dolichyl-phosphate [endoplasmic reticulum] + G00007 [endoplasmic reticulum]
   Genes: ALG9

65. (arm)
   (alpha-D-mannosyl)8-beta-D-mannosyl-diacetylchitobiosyl-L-asparagine (protein) + H2O -> pmet_HMR_7308  (Golgi apparatus)
   Genes: MAN1A1 or MAN1C1 or MAN1B1 or MAN1A2

66. (No1)
   7.5075e-05 prot_P33908 [extracellular] + pmet_HMR_7308 [Golgi apparatus] -> (alpha-D-mannosyl)7-beta-D-mannosyl-diacetylchitobiosyl-L-asparagine, isoform A (protein) [Golgi apparatus] + mannose [Golgi apparatus]
   Genes: MAN1A1

67. (arm)
   (alpha-D-mannosyl)7-beta-D-mannosyl-diacetylchitobiosyl-L-asparagine, isoform A (protein) + H2O -> pmet_HMR_7310  (Golgi apparatus)
   Genes: MAN1A1 or MAN1C1 or MAN1B1 or MAN1A2

68. (No1)
   7.5075e-05 prot_P33908 [extracellular] + pmet_HMR_7310 [Golgi apparatus] -> (alpha-D-mannosyl)6-beta-D-mannosyl-diacetylchitobiosyl-L-asparagine (protein) (A) [Golgi apparatus] + mannose [Golgi apparatus]
   Genes: MAN1A1

69. (arm)
   (alpha-D-mannosyl)6-beta-D-mannosyl-diacetylchitobiosyl-L-asparagine (protein) (A) + H2O -> pmet_HMR_7315  (Golgi apparatus)
   Genes: MAN1A1 or MAN1C1 or MAN1B1 or MAN1A2

70. (No1)
   7.5075e-05 prot_P33908 [extracellular] + pmet_HMR_7315 [Golgi apparatus] -> (alpha-D-mannosyl)5-beta-D-mannosyl-diacetylchitobiosyl-L-asparagine (protein) (C) [Golgi apparatus] + mannose [Golgi apparatus]
   Genes: MAN1A1

71. (arm)
   (alpha-D-mannosyl)5-beta-D-mannosyl-diacetylchitobiosyl-L-asparagine (protein) (C) + H2O -> pmet_HMR_7320  (Golgi apparatus)
   Genes: MAN1A1 or MAN1C1 or MAN1B1 or MAN1A2

72. (No1)
   7.5075e-05 prot_P33908 [extracellular] + pmet_HMR_7320 [Golgi apparatus] -> (alpha-D-mannosyl)4-beta-D-mannosyl-diacetylchitobiosyl-L-asparagine (protein) [Golgi apparatus] + mannose [Golgi apparatus]
   Genes: MAN1A1

73. (No1)
   (alpha-D-mannosyl)4-beta-D-mannosyl-diacetylchitobiosyl-L-asparagine (protein) [Golgi apparatus] + UDP-N-acetylglucosamine [Golgi apparatus] + 0.00044516 prot_P26572 [extracellular] -> H+ [Golgi apparatus] + nm4masn [Golgi apparatus] + UDP [Golgi apparatus]
   Genes: MGAT1

74. (arm)
   2 H2O + nm4masn -> pmet_HMR_7324  (Golgi apparatus)
   Genes: MAN2A1 or MAN2A2

75. (No1)
   pmet_HMR_7324 [Golgi apparatus] + 5.9481e-05 prot_Q16706 [extracellular] -> 2 mannose [Golgi apparatus] + nm2masn [Golgi apparatus]
   Genes: MAN2A1

76. (No1)
   nm2masn [Golgi apparatus] + UDP-N-acetylglucosamine [Golgi apparatus] + 1.4881e-05 prot_Q10469 [extracellular] -> H+ [Golgi apparatus] + n2m2masn [Golgi apparatus] + UDP [Golgi apparatus]
   Genes: MGAT2

77. (No1)
   n2m2masn [Golgi apparatus] + UDP-N-acetylglucosamine [Golgi apparatus] + 6.3131 prot_Q09327 [extracellular] -> H+ [Golgi apparatus] + n2m2nmasn [Golgi apparatus] + UDP [Golgi apparatus]
   Genes: MGAT3

78. (arm)
   n2m2masn + UDP-N-acetylglucosamine -> pmet_HMR_7327  (Golgi apparatus)
   Genes: MGAT4A or MGAT4B or MGAT4C

79. (No1)
   pmet_HMR_7327 [Golgi apparatus] + 0.00016395 prot_Q9UM21 [extracellular] -> G00020 [Golgi apparatus] + UDP [Golgi apparatus]
   Genes: MGAT4A

80. (No1)
   G00020 [Golgi apparatus] + UDP-N-acetylglucosamine [Golgi apparatus] + 1.3774e-06 prot_Q09328 [extracellular] -> G00021 [Golgi apparatus] + UDP [Golgi apparatus]
   Genes: MGAT5

81. (No1)
   G00021 [Golgi apparatus] + UDP-N-acetylglucosamine [Golgi apparatus] + 0.00016395 prot_Q9UBM8 [extracellular] -> G00022 [Golgi apparatus] + H+ [Golgi apparatus] + UDP [Golgi apparatus]
   Genes: MGAT4C

82. (No2)
   pmet_HMR_7327 [Golgi apparatus] + 0.00016395 prot_Q9UQ53 [extracellular] -> G00020 [Golgi apparatus] + UDP [Golgi apparatus]
   Genes: MGAT4B

83. (No3)
   pmet_HMR_7327 [Golgi apparatus] + 0.00016395 prot_Q9UBM8 [extracellular] -> G00020 [Golgi apparatus] + UDP [Golgi apparatus]
   Genes: MGAT4C

84. (No1)
   GDP-L-fucose [Golgi apparatus] + n2m2masn [Golgi apparatus] + 0.00061728 prot_Q9BYC5 [extracellular] -> fn2m2masn [Golgi apparatus] + GDP [Golgi apparatus] + H+ [Golgi apparatus]
   Genes: FUT8

85. (arm)
   fn2m2masn + 2 UDP-galactose -> pmet_HMR_7333  (Golgi apparatus)
   Genes: B4GALT1 or B4GALT2 or B4GALT5 or B4GALT3

86. (No1)
   1.0923e-07 prot_P15291 [extracellular] + pmet_HMR_7333 [Golgi apparatus] -> 2 H+ [Golgi apparatus] + l2fn2m2masn [Golgi apparatus] + 2 UDP [Golgi apparatus]
   Genes: B4GALT1

87. (arm)
   2 CMP-N-acetylneuraminate + l2fn2m2masn -> pmet_HMR_7334  (Golgi apparatus)
   Genes: ST6GAL1 or ST6GAL2

88. (No1)
   pmet_HMR_7334 [Golgi apparatus] + 0.00094162 prot_P15907 [extracellular] -> 2 CMP [Golgi apparatus] + 2 H+ [Golgi apparatus] + PA6 [Golgi apparatus]
   Genes: ST6GAL1

89. (No2)
   pmet_HMR_7334 [Golgi apparatus] + 0.00094162 prot_Q96JF0 [extracellular] -> 2 CMP [Golgi apparatus] + 2 H+ [Golgi apparatus] + PA6 [Golgi apparatus]
   Genes: ST6GAL2

90. (No2)
   1.0923e-07 prot_O60909 [extracellular] + pmet_HMR_7333 [Golgi apparatus] -> 2 H+ [Golgi apparatus] + l2fn2m2masn [Golgi apparatus] + 2 UDP [Golgi apparatus]
   Genes: B4GALT2

91. (No3)
   1.0923e-07 prot_O43286 [extracellular] + pmet_HMR_7333 [Golgi apparatus] -> 2 H+ [Golgi apparatus] + l2fn2m2masn [Golgi apparatus] + 2 UDP [Golgi apparatus]
   Genes: B4GALT5

92. (No4)
   pmet_HMR_7333 [Golgi apparatus] + 1.0923e-07 prot_O60512 [extracellular] -> 2 H+ [Golgi apparatus] + l2fn2m2masn [Golgi apparatus] + 2 UDP [Golgi apparatus]
   Genes: B4GALT3

93. (arm)
   n2m2masn + UDP-N-acetylglucosamine -> pmet_HMR_8693  (Golgi apparatus)
   Genes: MGAT4A or MGAT4B or MGAT4C

94. (No1)
   0.00016395 prot_Q9UM21 [extracellular] + pmet_HMR_8693 [Golgi apparatus] -> H+ [Golgi apparatus] + n3m2masn [Golgi apparatus] + UDP [Golgi apparatus]
   Genes: MGAT4A

95. (No1)
   n3m2masn [Golgi apparatus] + UDP-N-acetylglucosamine [Golgi apparatus] + 1.3774e-06 prot_Q09328 [extracellular] -> H+ [Golgi apparatus] + n4m2masn [Golgi apparatus] + UDP [Golgi apparatus]
   Genes: MGAT5

96. (No2)
   0.00016395 prot_Q9UQ53 [extracellular] + pmet_HMR_8693 [Golgi apparatus] -> H+ [Golgi apparatus] + n3m2masn [Golgi apparatus] + UDP [Golgi apparatus]
   Genes: MGAT4B

97. (No3)
   0.00016395 prot_Q9UBM8 [extracellular] + pmet_HMR_8693 [Golgi apparatus] -> H+ [Golgi apparatus] + n3m2masn [Golgi apparatus] + UDP [Golgi apparatus]
   Genes: MGAT4C

98. (No2)
   pmet_HMR_7324 [Golgi apparatus] + 5.9481e-05 prot_P49641 [extracellular] -> 2 mannose [Golgi apparatus] + nm2masn [Golgi apparatus]
   Genes: MAN2A2

99. (No2)
   7.5075e-05 prot_Q9NR34 [extracellular] + pmet_HMR_7320 [Golgi apparatus] -> (alpha-D-mannosyl)4-beta-D-mannosyl-diacetylchitobiosyl-L-asparagine (protein) [Golgi apparatus] + mannose [Golgi apparatus]
   Genes: MAN1C1

100. (No3)
   7.5075e-05 prot_Q9UKM7 [extracellular] + pmet_HMR_7320 [Golgi apparatus] -> (alpha-D-mannosyl)4-beta-D-mannosyl-diacetylchitobiosyl-L-asparagine (protein) [Golgi apparatus] + mannose [Golgi apparatus]
   Genes: MAN1B1

101. (No4)
   7.5075e-05 prot_O60476 [extracellular] + pmet_HMR_7320 [Golgi apparatus] -> (alpha-D-mannosyl)4-beta-D-mannosyl-diacetylchitobiosyl-L-asparagine (protein) [Golgi apparatus] + mannose [Golgi apparatus]
   Genes: MAN1A2

102. (No2)
   7.5075e-05 prot_Q9NR34 [extracellular] + pmet_HMR_7315 [Golgi apparatus] -> (alpha-D-mannosyl)5-beta-D-mannosyl-diacetylchitobiosyl-L-asparagine (protein) (C) [Golgi apparatus] + mannose [Golgi apparatus]
   Genes: MAN1C1

103. (No3)
   7.5075e-05 prot_Q9UKM7 [extracellular] + pmet_HMR_7315 [Golgi apparatus] -> (alpha-D-mannosyl)5-beta-D-mannosyl-diacetylchitobiosyl-L-asparagine (protein) (C) [Golgi apparatus] + mannose [Golgi apparatus]
   Genes: MAN1B1

104. (No4)
   7.5075e-05 prot_O60476 [extracellular] + pmet_HMR_7315 [Golgi apparatus] -> (alpha-D-mannosyl)5-beta-D-mannosyl-diacetylchitobiosyl-L-asparagine (protein) (C) [Golgi apparatus] + mannose [Golgi apparatus]
   Genes: MAN1A2

105. (No2)
   7.5075e-05 prot_Q9NR34 [extracellular] + pmet_HMR_7310 [Golgi apparatus] -> (alpha-D-mannosyl)6-beta-D-mannosyl-diacetylchitobiosyl-L-asparagine (protein) (A) [Golgi apparatus] + mannose [Golgi apparatus]
   Genes: MAN1C1

106. (No3)
   7.5075e-05 prot_Q9UKM7 [extracellular] + pmet_HMR_7310 [Golgi apparatus] -> (alpha-D-mannosyl)6-beta-D-mannosyl-diacetylchitobiosyl-L-asparagine (protein) (A) [Golgi apparatus] + mannose [Golgi apparatus]
   Genes: MAN1B1

107. (No4)
   7.5075e-05 prot_O60476 [extracellular] + pmet_HMR_7310 [Golgi apparatus] -> (alpha-D-mannosyl)6-beta-D-mannosyl-diacetylchitobiosyl-L-asparagine (protein) (A) [Golgi apparatus] + mannose [Golgi apparatus]
   Genes: MAN1A2

108. (arm)
   (alpha-D-mannosyl)7-beta-D-mannosyl-diacetylchitobiosyl-L-asparagine, isoform A (protein) + H2O -> pmet_HMR_7313  (Golgi apparatus)
   Genes: MAN1A1 or MAN1C1 or MAN1B1 or MAN1A2

109. (No1)
   7.5075e-05 prot_P33908 [extracellular] + pmet_HMR_7313 [Golgi apparatus] -> (alpha-D-mannosyl)6-beta-D-mannosyl-diacetylchitobiosyl-L-asparagine (protein) (C) [Golgi apparatus] + mannose [Golgi apparatus]
   Genes: MAN1A1

110. (arm)
   (alpha-D-mannosyl)6-beta-D-mannosyl-diacetylchitobiosyl-L-asparagine (protein) (C) + H2O -> pmet_HMR_7319  (Golgi apparatus)
   Genes: MAN1A1 or MAN1C1 or MAN1B1 or MAN1A2

111. (No1)
   7.5075e-05 prot_P33908 [extracellular] + pmet_HMR_7319 [Golgi apparatus] -> (alpha-D-mannosyl)5-beta-D-mannosyl-diacetylchitobiosyl-L-asparagine (protein) (C) [Golgi apparatus] + mannose [Golgi apparatus]
   Genes: MAN1A1

112. (No2)
   7.5075e-05 prot_Q9NR34 [extracellular] + pmet_HMR_7319 [Golgi apparatus] -> (alpha-D-mannosyl)5-beta-D-mannosyl-diacetylchitobiosyl-L-asparagine (protein) (C) [Golgi apparatus] + mannose [Golgi apparatus]
   Genes: MAN1C1

113. (No3)
   7.5075e-05 prot_Q9UKM7 [extracellular] + pmet_HMR_7319 [Golgi apparatus] -> (alpha-D-mannosyl)5-beta-D-mannosyl-diacetylchitobiosyl-L-asparagine (protein) (C) [Golgi apparatus] + mannose [Golgi apparatus]
   Genes: MAN1B1

114. (No4)
   7.5075e-05 prot_O60476 [extracellular] + pmet_HMR_7319 [Golgi apparatus] -> (alpha-D-mannosyl)5-beta-D-mannosyl-diacetylchitobiosyl-L-asparagine (protein) (C) [Golgi apparatus] + mannose [Golgi apparatus]
   Genes: MAN1A2

115. (No2)
   7.5075e-05 prot_Q9NR34 [extracellular] + pmet_HMR_7313 [Golgi apparatus] -> (alpha-D-mannosyl)6-beta-D-mannosyl-diacetylchitobiosyl-L-asparagine (protein) (C) [Golgi apparatus] + mannose [Golgi apparatus]
   Genes: MAN1C1

116. (No3)
   7.5075e-05 prot_Q9UKM7 [extracellular] + pmet_HMR_7313 [Golgi apparatus] -> (alpha-D-mannosyl)6-beta-D-mannosyl-diacetylchitobiosyl-L-asparagine (protein) (C) [Golgi apparatus] + mannose [Golgi apparatus]
   Genes: MAN1B1

117. (No4)
   7.5075e-05 prot_O60476 [extracellular] + pmet_HMR_7313 [Golgi apparatus] -> (alpha-D-mannosyl)6-beta-D-mannosyl-diacetylchitobiosyl-L-asparagine (protein) (C) [Golgi apparatus] + mannose [Golgi apparatus]
   Genes: MAN1A2

118. (No2)
   7.5075e-05 prot_Q9NR34 [extracellular] + pmet_HMR_7308 [Golgi apparatus] -> (alpha-D-mannosyl)7-beta-D-mannosyl-diacetylchitobiosyl-L-asparagine, isoform A (protein) [Golgi apparatus] + mannose [Golgi apparatus]
   Genes: MAN1C1

119. (No3)
   7.5075e-05 prot_Q9UKM7 [extracellular] + pmet_HMR_7308 [Golgi apparatus] -> (alpha-D-mannosyl)7-beta-D-mannosyl-diacetylchitobiosyl-L-asparagine, isoform A (protein) [Golgi apparatus] + mannose [Golgi apparatus]
   Genes: MAN1B1

Subsystem: N-glycan metabolism